Microbial metabolism in diverse environments - Arthrobacter oryzae (part 1 of 2)
KEGG pathway aod01120
Organism: Arthrobacter oryzae (Prokaryotes > Bacteria > Actinomycetota > Arthrobacter)
The steps and any description are KEGG's general ones. This genome's genes are matched to them by orthology.
Class: Pathway map

Pentose phosphate pathway (Pentose phosphate cycle) (module M00004, complete in this genome)
(1) beta-D-Glucose 6-phosphate <=> D-Glucono-1,5-lactone 6-phosphate. beta-D-Glucose 6-phosphate + NADP+ <=> D-Glucono-1,5-lactone 6-phosphate + NADPH + H+ (R02736, EC 1.1.1.363, 1.1.1.49). Catalysed by glucose-6-phosphate 1-dehydrogenase: zwf (Q8Z05_18430), Q8Z05_20615. Alternatively: beta-D-Glucose 6-phosphate + NAD+ <=> D-Glucono-1,5-lactone 6-phosphate + NADH + H+ (R10907, EC 1.1.1.363). Catalysed by glucose-6-phosphate 1-dehydrogenase: zwf, Q8Z05_20615.
(2) D-Glucono-1,5-lactone 6-phosphate <=> 6-Phospho-D-gluconate. D-Glucono-1,5-lactone 6-phosphate + H2O <=> 6-Phospho-D-gluconate (R02035, EC 3.1.1.31). Catalysed by 6-phosphogluconolactonase: pgl (Q8Z05_18420).
(3) 6-Phospho-D-gluconate <=> D-Ribulose 5-phosphate. 6-Phospho-D-gluconate + NADP+ <=> D-Ribulose 5-phosphate + CO2 + NADPH + H+ (R01528, EC 1.1.1.44). Catalysed by 6-phosphogluconate dehydrogenase: gnd (Q8Z05_07925), gndA (Q8Z05_20405). Alternatively: 6-Phospho-D-gluconate + NAD+ <=> D-Ribulose 5-phosphate + CO2 + NADH + H+ (R10221, EC 1.1.1.343). Catalysed by 6-phosphogluconate dehydrogenase: gnd, gndA.
(4) D-Ribulose 5-phosphate <=> D-Xylulose 5-phosphate (R01529, EC 5.1.3.1). Catalysed by ribulose-phosphate 3-epimerase: rpe (Q8Z05_16170).
(5) From the product of step 3: D-Ribulose 5-phosphate <=> D-Ribose 5-phosphate. D-Ribose 5-phosphate <=> D-Ribulose 5-phosphate (R01056, EC 5.3.1.6). Catalysed by ribose 5-phosphate isomerase B: Q8Z05_06860, Q8Z05_12400, Q8Z05_20185.
(6) D-Ribose 5-phosphate + D-Xylulose 5-phosphate <=> Sedoheptulose 7-phosphate + D-Glyceraldehyde 3-phosphate. Sedoheptulose 7-phosphate + D-Glyceraldehyde 3-phosphate <=> D-Ribose 5-phosphate + D-Xylulose 5-phosphate (R01641, EC 2.2.1.1). Catalysed by transketolase: Q8Z05_06885, Q8Z05_06890, tkt (Q8Z05_18445).
(7) Sedoheptulose 7-phosphate + D-Glyceraldehyde 3-phosphate <=> D-Erythrose 4-phosphate + D-Fructose 6-phosphate (R08575, EC 2.2.1.2). Catalysed by transaldolase: tal (Q8Z05_18440).
(8) D-Erythrose 4-phosphate + D-Xylulose 5-phosphate <=> D-Fructose 6-phosphate + D-Glyceraldehyde 3-phosphate. D-Fructose 6-phosphate + D-Glyceraldehyde 3-phosphate <=> D-Erythrose 4-phosphate + D-Xylulose 5-phosphate (R01067, EC 2.2.1.1). Catalysed by transketolase: Q8Z05_06885, Q8Z05_06890, tkt.
(9) D-Fructose 6-phosphate <=> alpha-D-Glucose 6-phosphate. alpha-D-Glucose 6-phosphate <=> D-Fructose 6-phosphate (R13199, EC 5.3.1.9). Catalysed by glucose-6-phosphate isomerase: Q8Z05_18435.
(10) alpha-D-Glucose 6-phosphate <=> beta-D-Glucose 6-phosphate (R02739, EC 5.3.1.9). Catalysed by glucose-6-phosphate isomerase: Q8Z05_18435.

Benzoate degradation, benzoate => catechol / methylbenzoate => methylcatechol (module M00551, complete in this genome)
(1) Benzoate <=> (1R,6S)-1,6-Dihydroxycyclohexa-2,4-diene-1-carboxylate. Benzoate + NADH + H+ + Oxygen <=> (1R,6S)-1,6-Dihydroxycyclohexa-2,4-diene-1-carboxylate + NAD+ (R05621, EC 1.14.12.10). Catalysed by benzoate/toluate 1,2-dioxygenase subunit alpha: benA (Q8Z05_21360); benzoate/toluate 1,2-dioxygenase subunit beta: benB (Q8Z05_21365); benzoate/toluate 1,2-dioxygenase reductase component: benC (Q8Z05_21370).
(2) (1R,6S)-1,6-Dihydroxycyclohexa-2,4-diene-1-carboxylate <=> Catechol. (1R,6S)-1,6-Dihydroxycyclohexa-2,4-diene-1-carboxylate + NAD+ <=> Catechol + NADH + CO2 + H+ (R00813, EC 1.3.1.25). Catalysed by dihydroxycyclohexadiene carboxylate dehydrogenase: Q8Z05_21375.
(3) New starting compound: Toluate <=> cis-1,2-Dihydroxy-4-methylcyclohexa-3,5-diene-1-carboxylate. Toluate + Oxygen + NADH + H+ <=> cis-1,2-Dihydroxy-4-methylcyclohexa-3,5-diene-1-carboxylate + NAD+ (R05290, EC 1.14.12.-). Catalysed by benzoate/toluate 1,2-dioxygenase subunit alpha: benA; benzoate/toluate 1,2-dioxygenase subunit beta: benB; benzoate/toluate 1,2-dioxygenase reductase component: benC.
(4) cis-1,2-Dihydroxy-4-methylcyclohexa-3,5-diene-1-carboxylate <=> 4-Methylcatechol. cis-1,2-Dihydroxy-4-methylcyclohexa-3,5-diene-1-carboxylate + NAD+ <=> 4-Methylcatechol + CO2 + NADH + H+ (R05292, EC 1.3.1.67). Catalysed by dihydroxycyclohexadiene carboxylate dehydrogenase: Q8Z05_21375.
(5) New starting compound: o-Toluate <=> 1,2-Dihydroxy-6-methylcyclohexa-3,5-dienecarboxylate. o-Toluate + Oxygen + NADH + H+ <=> 1,2-Dihydroxy-6-methylcyclohexa-3,5-dienecarboxylate + NAD+ (R05428, EC 1.14.12.-). Catalysed by benzoate/toluate 1,2-dioxygenase subunit alpha: benA; benzoate/toluate 1,2-dioxygenase subunit beta: benB; benzoate/toluate 1,2-dioxygenase reductase component: benC.
(6) 1,2-Dihydroxy-6-methylcyclohexa-3,5-dienecarboxylate <=> 2,3-Dihydroxytoluene. 1,2-Dihydroxy-6-methylcyclohexa-3,5-dienecarboxylate + NAD+ <=> 2,3-Dihydroxytoluene + NADH + CO2 + H+ (R05314, EC 1.3.1.68). Catalysed by dihydroxycyclohexadiene carboxylate dehydrogenase: Q8Z05_21375.
(7) New starting compound: m-Methylbenzoate <=> 1,6-Dihydroxy-5-methylcyclohexa-2,4-dienecarboxylate. m-Methylbenzoate + NADH + Oxygen + H+ <=> 1,6-Dihydroxy-5-methylcyclohexa-2,4-dienecarboxylate + NAD+ (R05665, EC 1.14.12.-). Catalysed by benzoate/toluate 1,2-dioxygenase subunit alpha: benA; benzoate/toluate 1,2-dioxygenase subunit beta: benB; benzoate/toluate 1,2-dioxygenase reductase component: benC.
(8) 1,6-Dihydroxy-5-methylcyclohexa-2,4-dienecarboxylate <=> 2,3-Dihydroxytoluene. 1,6-Dihydroxy-5-methylcyclohexa-2,4-dienecarboxylate + NAD+ <=> 2,3-Dihydroxytoluene + CO2 + NADH + H+ (R05309, EC 1.3.1.-). Catalysed by dihydroxycyclohexadiene carboxylate dehydrogenase: Q8Z05_21375.

Methylcitrate cycle (module M00982, complete in this genome)
(1) Oxaloacetate + Propanoyl-CoA <=> 2-Methylcitrate. 2-Methylcitrate + CoA <=> Propanoyl-CoA + Oxaloacetate + H2O (R00931, EC 2.3.3.5). Catalysed by 2-methylcitrate synthase: Q8Z05_15395.
(2) 2-Methylcitrate <=> 2-Methyl-trans-aconitate. Reaction R11263. No gene is listed for this step.
(3) 2-Methyl-trans-aconitate <=> (Z)-But-2-ene-1,2,3-tricarboxylate. Reaction R11264. No gene is listed for this step.
Alternative to steps 2-3: 2-Methylcitrate <=> (Z)-But-2-ene-1,2,3-tricarboxylate. 2-Methylcitrate <=> (Z)-But-2-ene-1,2,3-tricarboxylate + H2O (R04424, EC 4.2.1.79). Catalysed by 2-methylcitrate dehydratase: Q8Z05_15405.
(4) (Z)-But-2-ene-1,2,3-tricarboxylate <=> (2S,3R)-3-Hydroxybutane-1,2,3-tricarboxylate. (2S,3R)-3-Hydroxybutane-1,2,3-tricarboxylate <=> (Z)-But-2-ene-1,2,3-tricarboxylate + H2O (R04425, EC 4.2.1.99). Catalysed by aconitate hydratase A / 2-methylisocitrate dehydratase: acnA (Q8Z05_15995).
(5) (2S,3R)-3-Hydroxybutane-1,2,3-tricarboxylate <=> Succinate. (2S,3R)-3-Hydroxybutane-1,2,3-tricarboxylate <=> Pyruvate + Succinate (R00409, EC 4.1.3.30). Catalysed by isocitrate/methylisocitrate lyase: aceA (Q8Z05_10930); methylisocitrate lyase: prpB (Q8Z05_15400).
(6) Succinate <=> Fumarate. Quinone + Succinate <=> Hydroquinone + Fumarate (R02164, EC 1.3.5.1). Catalysed by succinate dehydrogenase flavoprotein subunit: sdhA (Q8Z05_13490); succinate dehydrogenase iron-sulfur subunit: Q8Z05_13485; succinate dehydrogenase cytochrome b subunit: sdhC (Q8Z05_13500); succinate dehydrogenase membrane anchor subunit: Q8Z05_13495.
(7) Fumarate <=> (S)-Malate. (S)-Malate <=> Fumarate + H2O (R01082, EC 4.2.1.2). Catalysed by fumarate hydratase, class II: Q8Z05_13760.
(8) (S)-Malate <=> Oxaloacetate. (S)-Malate + Quinone <=> Oxaloacetate + Hydroquinone (R00361, EC 1.1.5.4). Catalysed by malate dehydrogenase (quinone): Q8Z05_20905.

Formaldehyde assimilation, ribulose monophosphate pathway (module M00345, complete in this genome)
(1) D-Ribulose 5-phosphate + Formaldehyde <=> D-arabino-Hex-3-ulose 6-phosphate (R05338, EC 4.1.2.43). Catalysed by 3-hexulose-6-phosphate synthase: hxlA (Q8Z05_05505).
(2) D-arabino-Hex-3-ulose 6-phosphate <=> D-Fructose 6-phosphate (R05339, EC 5.3.1.27). Catalysed by 6-phospho-3-hexuloisomerase: hxlB (Q8Z05_05510).
(3) D-Fructose 6-phosphate <=> D-Fructose 1,6-bisphosphate. ATP + D-Fructose 6-phosphate <=> ADP + D-Fructose 1,6-bisphosphate (R00756, EC 2.7.1.11). Catalysed by 6-phosphofructokinase 2: Q8Z05_09215; ATP-dependent phosphofructokinase / diphosphate-dependent phosphofructokinase: Q8Z05_01895.
(4) D-Fructose 1,6-bisphosphate <=> D-Glyceraldehyde 3-phosphate. D-Fructose 1,6-bisphosphate <=> Glycerone phosphate + D-Glyceraldehyde 3-phosphate (R01068, EC 4.1.2.13). Catalysed by fructose-bisphosphate aldolase, class II: fbaA (Q8Z05_10585).

Assimilatory nitrate reduction, nitrate => ammonia (module M00531, complete in this genome)
(1) Nitrate <=> Nitrite. Nitrite + Acceptor + H2O <=> Nitrate + Reduced acceptor (R00798, EC 1.7.99.-). Catalysed by assimilatory nitrate reductase electron transfer subunit: Q8Z05_14175; nitrate reductase / nitrite oxidoreductase, alpha subunit: Q8Z05_09655; nitrate reductase / nitrite oxidoreductase, beta subunit: narH (Q8Z05_09660); assimilatory nitrate reductase catalytic subunit: Q8Z05_14180; nitrate reductase gamma subunit: narI (Q8Z05_09670).
(2) Nitrite <=> Ammonia. Ammonia + 3 NAD+ + 2 H2O <=> Nitrite + 3 NADH + 3 H+ (R00787, EC 1.7.1.15, 1.7.1.4). Catalysed by nitrite reductase (NADH) large subunit: nirB (Q8Z05_14135); nitrite reductase (NADH) small subunit: nirD (Q8Z05_14140); nitrite reductase [NAD(P)H] small subunit: Q8Z05_03335; nitrite reductase [NAD(P)H] large subunit: nirB (Q8Z05_03340). Alternatively: Ammonia + 3 NADP+ + 2 H2O <=> Nitrite + 3 NADPH + 3 H+ (R00789, EC 1.7.1.4). Catalysed by nitrite reductase [NAD(P)H] small subunit: Q8Z05_03335; nitrite reductase [NAD(P)H] large subunit: nirB.

Phosphate acetyltransferase-acetate kinase pathway, acetyl-CoA => acetate (module M00579, complete in this genome)
(1) Acetyl-CoA <=> Acetyl phosphate. Acetyl-CoA + Orthophosphate <=> CoA + Acetyl phosphate (R00230, EC 2.3.1.8). Catalysed by phosphate acetyltransferase: pta (Q8Z05_03135).
(2) Acetyl phosphate <=> Acetate. ATP + Acetate <=> ADP + Acetyl phosphate (R00315, EC 2.7.2.1). Catalysed by acetate kinase: Q8Z05_03125.

Reductive pentose phosphate cycle (Calvin cycle) (module M00165, partly present)
(1) CO2 + D-Ribulose 1,5-bisphosphate <=> 3-Phospho-D-glycerate. Reaction R00024. No gene is listed for this step.
(2) 3-Phospho-D-glycerate <=> 3-Phospho-D-glyceroyl phosphate. ATP + 3-Phospho-D-glycerate <=> ADP + 3-Phospho-D-glyceroyl phosphate (R01512, EC 2.7.2.3). Catalysed by phosphoglycerate kinase: Q8Z05_18400.
(3) 3-Phospho-D-glyceroyl phosphate <=> D-Glyceraldehyde 3-phosphate. D-Glyceraldehyde 3-phosphate + Orthophosphate + NAD+ <=> 3-Phospho-D-glyceroyl phosphate + NADH + H+ (R01061, EC 1.2.1.12). Catalysed by glyceraldehyde 3-phosphate dehydrogenase (phosphorylating): gap (Q8Z05_18395), Q8Z05_20355.
(4) D-Glyceraldehyde 3-phosphate <=> Glycerone phosphate (R01015, EC 5.3.1.1). Catalysed by triosephosphate isomerase (TIM): Q8Z05_12425, tpiA (Q8Z05_18405).
(5) D-Glyceraldehyde 3-phosphate + Glycerone phosphate <=> D-Fructose 1,6-bisphosphate. Reaction R01068 (fbaA), as in step 4 of module M00345.
(6) D-Fructose 1,6-bisphosphate <=> D-Fructose 6-phosphate. D-Fructose 1,6-bisphosphate + H2O <=> D-Fructose 6-phosphate + Orthophosphate (R00762, EC 3.1.3.11). Catalysed by fructose-1,6-bisphosphatase II: glpX (Q8Z05_13775).
(7) D-Fructose 6-phosphate + D-Glyceraldehyde 3-phosphate <=> D-Erythrose 4-phosphate + D-Xylulose 5-phosphate. Reaction R01067 (Q8Z05_06885, Q8Z05_06890, tkt), as in step 8 of module M00004.
(8) D-Erythrose 4-phosphate + Glycerone phosphate <=> Sedoheptulose 1,7-bisphosphate. Sedoheptulose 1,7-bisphosphate <=> Glycerone phosphate + D-Erythrose 4-phosphate (R01829, EC 4.1.2.13). Catalysed by fructose-bisphosphate aldolase, class II: fbaA.
(9) From the product of step 7: D-Erythrose 4-phosphate + D-Fructose 6-phosphate <=> Sedoheptulose 7-phosphate + D-Glyceraldehyde 3-phosphate. Reaction R08575 (tal), as in step 7 of module M00004.
(10) From the product of step 8: Sedoheptulose 1,7-bisphosphate <=> Sedoheptulose 7-phosphate. Reaction R01845. No gene is listed for this step.
(11) Sedoheptulose 7-phosphate + D-Glyceraldehyde 3-phosphate <=> D-Ribose 5-phosphate + D-Xylulose 5-phosphate. Reaction R01641 (Q8Z05_06885, Q8Z05_06890, tkt), as in step 6 of module M00004.
(12) D-Ribose 5-phosphate <=> D-Ribulose 5-phosphate. Reaction R01056 (Q8Z05_06860, Q8Z05_12400, Q8Z05_20185), as in step 5 of module M00004.
(13) From the product of step 11: D-Xylulose 5-phosphate <=> D-Ribulose 5-phosphate. Reaction R01529 (rpe), as in step 4 of module M00004.
(14) D-Ribulose 5-phosphate <=> D-Ribulose 1,5-bisphosphate. Reaction R01523. No gene is listed for this step.

Reductive citrate cycle (Arnon-Buchanan cycle) (module M00173, partly present)
(1) Acetyl-CoA <=> Pyruvate. Reaction R01196 or R10866. No gene is listed for this step.
(2) Pyruvate <=> Phosphoenolpyruvate. ATP + Pyruvate + H2O <=> AMP + Phosphoenolpyruvate + Orthophosphate (R00199, EC 2.7.9.2). Catalysed by pyruvate, water dikinase: ppsA (Q8Z05_05980), ppsA (Q8Z05_09770), Q8Z05_17785, Q8Z05_17790.
(3) Phosphoenolpyruvate <=> Oxaloacetate. Orthophosphate + Oxaloacetate <=> H2O + Phosphoenolpyruvate + CO2 (R00345, EC 4.1.1.31). Catalysed by phosphoenolpyruvate carboxylase: ppc (Q8Z05_11055).
Alternative to steps 2-3: Pyruvate <=> Oxaloacetate. ATP + Pyruvate + HCO3- <=> ADP + Orthophosphate + Oxaloacetate (R00344, EC 6.4.1.1). Catalysed by pyruvate carboxylase: Q8Z05_15515.
(4) Oxaloacetate <=> (S)-Malate. Reaction R00342. No gene is listed for this step.
(5) (S)-Malate <=> Fumarate. Reaction R01082 (Q8Z05_13760), as in step 7 of module M00982.
(6) Fumarate <=> Succinate. Reaction R02164 (sdhA, Q8Z05_13485, sdhC, Q8Z05_13495), as in step 6 of module M00982.
(7) Succinate <=> Succinyl-CoA. ATP + Succinate + CoA <=> ADP + Orthophosphate + Succinyl-CoA (R00405, EC 6.2.1.5). Catalysed by succinyl-CoA synthetase alpha subunit: sucD (Q8Z05_12055); succinyl-CoA synthetase beta subunit: sucC (Q8Z05_12050).
(8) Succinyl-CoA <=> 2-Oxoglutarate. Reaction R01197. No gene is listed for this step.
(9) 2-Oxoglutarate <=> Isocitrate. Isocitrate + NADP+ <=> 2-Oxoglutarate + CO2 + NADPH + H+ (R00267, EC 1.1.1.42). Catalysed by isocitrate dehydrogenase: Q8Z05_13320.
(10) Isocitrate <=> cis-Aconitate. Isocitrate <=> cis-Aconitate + H2O (R01900, EC 4.2.1.3). Catalysed by aconitate hydratase: acnA.
(11) cis-Aconitate <=> Citrate. Citrate <=> cis-Aconitate + H2O (R01325, EC 4.2.1.3). Catalysed by aconitate hydratase: acnA.
(12) Citrate <=> (3S)-Citryl-CoA. Reaction R01322. No gene is listed for this step.
(13) (3S)-Citryl-CoA <=> Oxaloacetate + Acetyl-CoA. Reaction R00354. No gene is listed for this step.

Phenylacetate degradation, phenylaxetate => acetyl-CoA/succinyl-CoA (module M00878, partly present)
(1) Phenylacetic acid <=> Phenylacetyl-CoA. ATP + Phenylacetic acid + CoA <=> AMP + Diphosphate + Phenylacetyl-CoA (R02539, EC 6.2.1.30). Catalysed by phenylacetate-CoA ligase: paaK (Q8Z05_03185).
(2) Phenylacetyl-CoA <=> 2-(1,2-Epoxy-1,2-dihydrophenyl)acetyl-CoA. Phenylacetyl-CoA + Oxygen + NADPH + H+ <=> 2-(1,2-Epoxy-1,2-dihydrophenyl)acetyl-CoA + H2O + NADP+ (R09838, EC 1.14.13.149). Catalysed by ring-1,2-phenylacetyl-CoA epoxidase subunit PaaA: paaA (Q8Z05_03035); ring-1,2-phenylacetyl-CoA epoxidase subunit PaaB: paaB (Q8Z05_03030); ring-1,2-phenylacetyl-CoA epoxidase subunit PaaC: paaC (Q8Z05_03025); ring-1,2-phenylacetyl-CoA epoxidase subunit PaaD: paaD (Q8Z05_03020); ring-1,2-phenylacetyl-CoA epoxidase subunit PaaE: paaE (Q8Z05_03015).
(3) 2-(1,2-Epoxy-1,2-dihydrophenyl)acetyl-CoA <=> 2-Oxepin-2(3H)-ylideneacetyl-CoA. Reaction R09837. No gene is listed for this step.
(4) 2-Oxepin-2(3H)-ylideneacetyl-CoA <=> 3-Oxo-5,6-dehydrosuberyl-CoA semialdehyde. 2-Oxepin-2(3H)-ylideneacetyl-CoA + H2O <=> 3-Oxo-5,6-dehydrosuberyl-CoA semialdehyde (R09836, EC 3.3.2.12). Catalysed by oxepin-CoA hydrolase / 3-oxo-5,6-dehydrosuberyl-CoA semialdehyde dehydrogenase: paaZ (Q8Z05_03235).
(5) 3-Oxo-5,6-dehydrosuberyl-CoA semialdehyde <=> 3-Oxo-5,6-dehydrosuberyl-CoA. 3-Oxo-5,6-dehydrosuberyl-CoA semialdehyde + NADP+ + H2O <=> 3-Oxo-5,6-dehydrosuberyl-CoA + NADPH + H+ (R09820, EC 1.2.1.91). Catalysed by oxepin-CoA hydrolase / 3-oxo-5,6-dehydrosuberyl-CoA semialdehyde dehydrogenase: paaZ.
(6) 3-Oxo-5,6-dehydrosuberyl-CoA <=> 5-Carboxy-2-pentenoyl-CoA. Reaction R09839. No gene is listed for this step.
(7) 5-Carboxy-2-pentenoyl-CoA <=> (3S)-3-Hydroxyadipyl-CoA. 5-Carboxy-2-pentenoyl-CoA + H2O <=> (3S)-3-Hydroxyadipyl-CoA (R06942, EC 4.2.1.17). Catalysed by enoyl-CoA hydratase: Q8Z05_10215.
(8) (3S)-3-Hydroxyadipyl-CoA <=> 3-Oxoadipyl-CoA. (3S)-3-Hydroxyadipyl-CoA + NAD+ <=> 3-Oxoadipyl-CoA + NADH + H+ (R06941, EC 1.1.1.157). Catalysed by 3-hydroxybutyryl-CoA dehydrogenase: Q8Z05_03295, Q8Z05_12405, Q8Z05_16895.
(9) 3-Oxoadipyl-CoA <=> Succinyl-CoA. Succinyl-CoA + Acetyl-CoA <=> CoA + 3-Oxoadipyl-CoA (R00829, EC 2.3.1.16). Catalysed by acetyl-CoA acyltransferase: Q8Z05_16050.

Lysine degradation, bacteria, L-lysine => glutarate => succinate/acetyl-CoA (module M00957, partly present)
(1) L-Lysine <=> 5-Aminopentanamide. L-Lysine + Oxygen <=> 5-Aminopentanamide + CO2 + H2O (R00449, EC 1.13.12.2). Catalysed by lysine 2-monooxygenase: Q8Z05_13410.
(2) 5-Aminopentanamide <=> 5-Aminopentanoate. Reaction R02273. No gene is listed for this step.
(3) 5-Aminopentanoate <=> 5-Oxopentanoate. 5-Aminopentanoate + 2-Oxoglutarate <=> 5-Oxopentanoate + L-Glutamate (R02274, EC 2.6.1.48). Catalysed by 4-aminobutyrate aminotransferase / (S)-3-amino-2-methylpropionate transaminase / 5-aminovalerate transaminase: gabT (Q8Z05_02370).
(4) 5-Oxopentanoate <=> Glutarate. 5-Oxopentanoate + NAD+ + H2O <=> Glutarate + NADH + H+ (R02401, EC 1.2.1.20). Catalysed by succinate-semialdehyde dehydrogenase / glutarate-semialdehyde dehydrogenase: Q8Z05_04580, Q8Z05_06260, Q8Z05_13890, Q8Z05_16875, Q8Z05_17260, Q8Z05_17545.
(5) Glutarate + 2-Oxoglutarate <=> (S)-2-Hydroxyglutarate + Succinate. Reaction R12216. No gene is listed for this step.
(6) (S)-2-Hydroxyglutarate <=> 2-Oxoglutarate. Reaction R12217. No gene is listed for this step.
(7) From the product of step 4: Glutarate <=> Glutaryl-CoA. Reaction R13035. No gene is listed for this step.
(8) Glutaryl-CoA <=> Crotonoyl-CoA. Glutaryl-CoA + Electron-transferring flavoprotein <=> Crotonoyl-CoA + Reduced electron-transferring flavoprotein + CO2 (R02488, EC 1.3.8.6). Catalysed by glutaryl-CoA dehydrogenase: Q8Z05_02165, Q8Z05_06155, Q8Z05_10275, Q8Z05_11040, Q8Z05_14595, Q8Z05_16910.
(9) Crotonoyl-CoA <=> (S)-3-Hydroxybutanoyl-CoA. (S)-3-Hydroxybutanoyl-CoA <=> Crotonoyl-CoA + H2O (R03026, EC 4.2.1.17). Catalysed by enoyl-CoA hydratase: Q8Z05_10215.
(10) (S)-3-Hydroxybutanoyl-CoA <=> Acetoacetyl-CoA. Reaction R01975. No gene is listed for this step.
(11) Acetoacetyl-CoA <=> Acetyl-CoA. 2 Acetyl-CoA <=> CoA + Acetoacetyl-CoA (R00238, EC 2.3.1.16, 2.3.1.9). Catalysed by acetyl-CoA C-acetyltransferase: Q8Z05_01805, Q8Z05_10415, Q8Z05_13650, Q8Z05_18510, Q8Z05_18670; acetyl-CoA acyltransferase: Q8Z05_16050.

Semi-phosphorylative Entner-Doudoroff pathway, gluconate => glycerate-3P (module M00308, partly present)
(1) D-Gluconic acid <=> 2-Dehydro-3-deoxy-D-gluconate. Reaction R01538. No gene is listed for this step.
(2) 2-Dehydro-3-deoxy-D-gluconate <=> 2-Dehydro-3-deoxy-6-phospho-D-gluconate. ATP + 2-Dehydro-3-deoxy-D-gluconate <=> ADP + 2-Dehydro-3-deoxy-6-phospho-D-gluconate (R01541, EC 2.7.1.45). Catalysed by 2-dehydro-3-deoxygluconokinase: Q8Z05_17700.
(3) 2-Dehydro-3-deoxy-6-phospho-D-gluconate <=> D-Glyceraldehyde 3-phosphate + Pyruvate (R05605, EC 4.1.2.14). Catalysed by 2-dehydro-3-deoxyphosphogluconate aldolase / (4S)-4-hydroxy-2-oxoglutarate aldolase: eda (Q8Z05_17710).
(4) D-Glyceraldehyde 3-phosphate <=> 3-Phospho-D-glyceroyl phosphate. Reaction R01061 (gap, Q8Z05_20355), as in step 3 of module M00165.
(5) 3-Phospho-D-glyceroyl phosphate <=> 3-Phospho-D-glycerate. Reaction R01512 (Q8Z05_18400), as in step 2 of module M00165.

Assimilatory sulfate reduction, sulfate => H2S (module M00176, partly present)
(1) Sulfate <=> Adenylyl sulfate. ATP + Sulfate <=> Diphosphate + Adenylyl sulfate (R00529, EC 2.7.7.4). Catalysed by sulfate adenylyltransferase subunit 1: Q8Z05_02460; sulfate adenylyltransferase subunit 2: cysD (Q8Z05_02465).
(2) Adenylyl sulfate <=> 3'-Phosphoadenylyl sulfate. Reaction R00509. No gene is listed for this step.
(3) 3'-Phosphoadenylyl sulfate <=> Sulfite. Thioredoxin + 3'-Phosphoadenylyl sulfate <=> Thioredoxin disulfide + Sulfite + Adenosine 3',5'-bisphosphate (R02021, EC 1.8.4.8). Catalysed by phosphoadenosine phosphosulfate reductase: Q8Z05_02470.
(4) Sulfite <=> Hydrogen sulfide. Hydrogen sulfide + 6 Oxidized ferredoxin + 3 H2O <=> Sulfite + 6 Reduced ferredoxin + 6 H+ (R00859, EC 1.8.7.1). Catalysed by sulfite reductase (ferredoxin): Q8Z05_02475.

Catechol ortho-cleavage, catechol => 3-oxoadipate (module M00568, partly present)
(1) Catechol <=> cis,cis-Muconate. Catechol + Oxygen <=> cis,cis-Muconate (R00817, EC 1.13.11.1). Catalysed by catechol 1,2-dioxygenase: catA (Q8Z05_16925), catA (Q8Z05_21350).
(2) cis,cis-Muconate <=> (S)-5-Oxo-2,5-dihydrofuran-2-acetate. Reaction R06989. No gene is listed for this step.
(3) (S)-5-Oxo-2,5-dihydrofuran-2-acetate <=> 2-Oxo-2,3-dihydrofuran-5-acetate (R06990, EC 5.3.3.4). Catalysed by muconolactone D-isomerase: catC (Q8Z05_16960), catC (Q8Z05_21345).
(4) 2-Oxo-2,3-dihydrofuran-5-acetate <=> 3-Oxoadipate. 2-Oxo-2,3-dihydrofuran-5-acetate + H2O <=> 3-Oxoadipate (R02991, EC 3.1.1.24). Catalysed by 3-oxoadipate enol-lactonase: Q8Z05_07450.

Further reactions
Acetyl-CoA <=> Malonyl-CoA. ATP + Acetyl-CoA + HCO3- <=> ADP + Orthophosphate + Malonyl-CoA (R00742, EC 6.4.1.2). Catalysed by acetyl-CoA/propionyl-CoA/long-chain acyl-CoA carboxylase, biotin carboxylase, biotin carboxyl carrier protein: Q8Z05_08540, Q8Z05_14200.
3-Hydroxypropionyl-CoA <=> Propenoyl-CoA. 3-Hydroxypropionyl-CoA <=> Propenoyl-CoA + H2O (R03045, EC 4.2.1.17). Catalysed by enoyl-CoA hydratase: Q8Z05_10215.
Propanoyl-CoA <=> (S)-Methylmalonyl-CoA. ATP + Propanoyl-CoA + HCO3- <=> ADP + Orthophosphate + (S)-Methylmalonyl-CoA (R01859, EC 6.4.1.3). Catalysed by acetyl-CoA/propionyl-CoA/long-chain acyl-CoA carboxylase, biotin carboxylase, biotin carboxyl carrier protein: Q8Z05_08540, Q8Z05_14200; propionyl-CoA/long-chain acyl-CoA carboxylase carboxyl transferase subunit: Q8Z05_14245; acyl-CoA carboxylase epsilon subunit: Q8Z05_14240.
Oxaloacetate + Acetyl-CoA <=> Citrate. Citrate + CoA <=> Acetyl-CoA + H2O + Oxaloacetate (R00351, EC 2.3.3.1, 2.3.3.5). Catalysed by citrate synthase: Q8Z05_00925; 2-methylcitrate synthase: Q8Z05_15395.
Isocitrate <=> Oxalosuccinate. Isocitrate + NADP+ <=> Oxalosuccinate + NADPH + H+ (R01899, EC 1.1.1.42). Catalysed by isocitrate dehydrogenase: Q8Z05_13320.
Oxalosuccinate <=> 2-Oxoglutarate. Oxalosuccinate <=> 2-Oxoglutarate + CO2 (R00268, EC 1.1.1.42). Catalysed by isocitrate dehydrogenase: Q8Z05_13320.
2-Oxoglutarate <=> L-Glutamate. L-Glutamate + NADP+ + H2O <=> 2-Oxoglutarate + Ammonia + NADPH + H+ (R00248, EC 1.4.1.13, 1.4.1.4). Catalysed by glutamate dehydrogenase (NADP+): gdhA (Q8Z05_04490); glutamate synthase (NADPH) large chain: gltB (Q8Z05_16260); glutamate synthase (NADPH) small chain: Q8Z05_16265.
Glycine <=> L-Serine. 5,10-Methylenetetrahydrofolate + Glycine + H2O <=> Tetrahydrofolate + L-Serine (R00945, EC 2.1.2.1). Catalysed by glycine hydroxymethyltransferase: glyA (Q8Z05_05490), glyA (Q8Z05_11805), glyA (Q8Z05_13430).
D-Glycerate <=> 2-Phospho-D-glycerate. D-Glycerate + ATP <=> 2-Phospho-D-glycerate + ADP (R08572, EC 2.7.1.165). Catalysed by glycerate 2-kinase: Q8Z05_05420, Q8Z05_08680.
2-Phospho-D-glycerate <=> Phosphoenolpyruvate. 2-Phospho-D-glycerate <=> Phosphoenolpyruvate + H2O (R00658, EC 4.2.1.11). Catalysed by enolase 1/2/3: eno (Q8Z05_13580).
trans-Cinnamate <=> cis-3-(3-Carboxyethenyl)-3,5-cyclohexadiene-1,2-diol. trans-Cinnamate + Oxygen + NADH + H+ <=> cis-3-(3-Carboxyethenyl)-3,5-cyclohexadiene-1,2-diol + NAD+ (R06783, EC 1.14.12.19). Catalysed by 3-phenylpropionate/trans-cinnamate dioxygenase ferredoxin reductase component: Q8Z05_00485, Q8Z05_14085, Q8Z05_17805; 3-phenylpropionate/trans-cinnamate dioxygenase ferredoxin component: Q8Z05_18485.
4-Methylbenzyl alcohol <=> p-Tolualdehyde. 4-Methylbenzyl alcohol + NAD+ <=> p-Tolualdehyde + NADH + H+ (R05282, EC 1.1.1.90). Catalysed by aryl-alcohol dehydrogenase: Q8Z05_16775, Q8Z05_16790.
2-Methylbenzyl alcohol <=> 2-Methylbenzaldehyde. 2-Methylbenzyl alcohol + NAD+ <=> 2-Methylbenzaldehyde + NADH + H+ (R05348, EC 1.1.1.90). Catalysed by aryl-alcohol dehydrogenase: Q8Z05_16775, Q8Z05_16790.
3-Methylbenzyl alcohol <=> 3-Methylbenzaldehyde. 3-Methylbenzyl alcohol + NAD+ <=> 3-Methylbenzaldehyde + NADH + H+ (R05347, EC 1.1.1.90). Catalysed by aryl-alcohol dehydrogenase: Q8Z05_16775, Q8Z05_16790.
Acetate <=> Acetyl-CoA. ATP + Acetate + CoA <=> AMP + Diphosphate + Acetyl-CoA (R00235, EC 6.2.1.1). Catalysed by acetyl-CoA synthetase: acs (Q8Z05_03850), Q8Z05_10270, acsA (Q8Z05_10545), acs (Q8Z05_10660).
Formate + Tetrahydrofolate <=> 10-Formyltetrahydrofolate. Tetrahydrofolate + Formate + ATP <=> ADP + Orthophosphate + 10-Formyltetrahydrofolate (R00943, EC 6.3.4.3). Catalysed by formate--tetrahydrofolate ligase: Q8Z05_01365.
10-Formyltetrahydrofolate <=> 5,10-Methenyltetrahydrofolate. 5,10-Methenyltetrahydrofolate + H2O <=> 10-Formyltetrahydrofolate + H+ (R01655, EC 3.5.4.9). Catalysed by methylenetetrahydrofolate dehydrogenase (NADP+) / methenyltetrahydrofolate cyclohydrolase: Q8Z05_05550, Q8Z05_13435.
5,10-Methenyltetrahydrofolate <=> 5,10-Methylenetetrahydrofolate. 5,10-Methylenetetrahydrofolate + NADP+ <=> 5,10-Methenyltetrahydrofolate + NADPH (R01220, EC 1.5.1.5). Catalysed by methylenetetrahydrofolate dehydrogenase (NADP+) / methenyltetrahydrofolate cyclohydrolase: Q8Z05_05550, Q8Z05_13435.
5,10-Methylenetetrahydrofolate <=> 5-Methyltetrahydrofolate. 5-Methyltetrahydrofolate + NAD+ <=> 5,10-Methylenetetrahydrofolate + NADH + H+ (R07168, EC 1.5.1.54). Catalysed by methylenetetrahydrofolate reductase (NADH): Q8Z05_05560, Q8Z05_08355, Q8Z05_19970.
5-Aminopentanal <=> 5-Aminopentanoate. 5-Aminopentanal + NAD+ + H2O <=> 5-Aminopentanoate + NADH + H+ (R12215, EC 1.2.1.19). Catalysed by aminobutyraldehyde dehydrogenase: Q8Z05_06570.
Maleic acid <=> Fumarate (R01087, EC 5.2.1.1). Catalysed by maleate isomerase: Q8Z05_07410.
(2R)-O-Phospho-3-sulfolactate <=> (2R)-3-Sulfolactate. (2R)-O-Phospho-3-sulfolactate + H2O <=> (2R)-3-Sulfolactate + Orthophosphate (R05789, EC 3.1.3.71). Catalysed by 2-phosphosulfolactate phosphatase: Q8Z05_05750.
L-Aspartate <=> 4-Phospho-L-aspartate. ATP + L-Aspartate <=> ADP + 4-Phospho-L-aspartate (R00480, EC 2.7.2.4). Catalysed by aspartate kinase: Q8Z05_10760.
4-Phospho-L-aspartate <=> L-Aspartate 4-semialdehyde. L-Aspartate 4-semialdehyde + Orthophosphate + NADP+ <=> 4-Phospho-L-aspartate + NADPH + H+ (R02291, EC 1.2.1.11). Catalysed by aspartate-semialdehyde dehydrogenase: asd (Q8Z05_01990).
2-Hydroxy-5-carboxymethylmuconate semialdehyde <=> 5-Carboxymethyl-2-hydroxymuconate. 2-Hydroxy-5-carboxymethylmuconate semialdehyde + NAD+ + H2O <=> 5-Carboxymethyl-2-hydroxymuconate + NADH + H+ (R04418, EC 1.2.1.60). Catalysed by 5-carboxymethyl-2-hydroxymuconic-semialdehyde dehydrogenase: hpaE (Q8Z05_04560).
L-Ribulose 5-phosphate <=> D-Xylulose 5-phosphate (R05850, EC 5.1.3.4). Catalysed by L-ribulose-5-phosphate 4-epimerase: Q8Z05_09155.
D-Galacturonate <=> D-Tagaturonate (R01983, EC 5.3.1.12). Catalysed by glucuronate isomerase: uxaC (Q8Z05_10490).
3-Oxopropanoate <=> Acetyl-CoA. 3-Oxopropanoate + CoA + NAD+ <=> Acetyl-CoA + CO2 + NADH + H+ (R00705, EC 1.2.1.18, 1.2.1.27). Catalysed by malonate-semialdehyde dehydrogenase (acetylating) / methylmalonate-semialdehyde dehydrogenase: Q8Z05_10200, Q8Z05_11140, Q8Z05_12095, Q8Z05_14455.
3-Oxopropanoate <=> Acetyl-CoA. 3-Oxopropanoate + CoA + NADP+ <=> Acetyl-CoA + CO2 + NADPH + H+ (R00706, EC 1.2.1.18). Catalysed by malonate-semialdehyde dehydrogenase (acetylating) / methylmalonate-semialdehyde dehydrogenase: Q8Z05_10200, Q8Z05_11140, Q8Z05_12095, Q8Z05_14455.
Benzyl alcohol <=> Benzaldehyde. Benzyl alcohol + NAD+ <=> Benzaldehyde + NADH + H+ (R01763, EC 1.1.1.90). Catalysed by aryl-alcohol dehydrogenase: Q8Z05_16775, Q8Z05_16790.
Nitrate <=> Nitrite. Nitrate + Hydroquinone <=> Nitrite + Quinone + H2O (R09497, EC 1.7.5.1). Catalysed by nitrate reductase / nitrite oxidoreductase, alpha subunit: Q8Z05_09655; nitrate reductase / nitrite oxidoreductase, beta subunit: narH; nitrate reductase gamma subunit: narI.
Acetaldehyde <=> Acetate. Acetaldehyde + NAD+ + H2O <=> Acetate + NADH + H+ (R00710, EC 1.2.1.3). Catalysed by aldehyde dehydrogenase (NAD+): Q8Z05_04880, Q8Z05_17815, Q8Z05_19955.
Acetaldehyde <=> Acetate. Acetaldehyde + NADP+ + H2O <=> Acetate + NADPH + H+ (R00711, EC 1.2.1.-). Catalysed by aldehyde dehydrogenase: Q8Z05_02340.
Glycolate <=> Glyoxylate. Glycolate + Oxygen <=> Glyoxylate + Hydrogen peroxide (R00475, EC 1.1.3.15). Catalysed by glycolate dehydrogenase FAD-linked subunit: Q8Z05_11690.
Glycolate <=> Glyoxylate. Glycolate + Acceptor <=> Glyoxylate + Reduced acceptor (R00476, EC 1.1.99.14). Catalysed by glycolate dehydrogenase FAD-linked subunit: Q8Z05_11690.
(S)-Malate <=> Glyoxylate. (S)-Malate + CoA <=> Acetyl-CoA + H2O + Glyoxylate (R00472, EC 2.3.3.9). Catalysed by malate synthase: aceB (Q8Z05_04135), aceB (Q8Z05_10925).
Pyruvate <=> Phosphoenolpyruvate. ATP + Pyruvate <=> ADP + Phosphoenolpyruvate (R00200, EC 2.7.1.40). Catalysed by pyruvate kinase: pyk (Q8Z05_16270).
Pyruvate <=> Acetyl-CoA. Pyruvate + CoA + NAD+ <=> Acetyl-CoA + CO2 + NADH + H+ (R00209, EC 1.2.1.104). Catalysed by pyruvate dehydrogenase E1 component subunit alpha: pdhA (Q8Z05_10540); pyruvate dehydrogenase E1 component subunit beta: Q8Z05_10535; pyruvate dehydrogenase E1 component: aceE (Q8Z05_04040), aceE (Q8Z05_20485); dihydrolipoyl dehydrogenase: lpdA (Q8Z05_15840); pyruvate dehydrogenase E2 component (dihydrolipoyllysine-residue acetyltransferase): Q8Z05_10530, sucB (Q8Z05_15835).
Pyruvate + Succinate semialdehyde <=> 2,4-Dihydroxyhept-2-enedioate. Succinate semialdehyde + Pyruvate <=> 2,4-Dihydroxyhept-2-enedioate (R01647, EC 4.1.2.52). Catalysed by 4-hydroxy-2-oxoheptanedioate aldolase: Q8Z05_04575, Q8Z05_13045.
Succinate semialdehyde <=> Succinate. Succinate semialdehyde + NAD+ + H2O <=> Succinate + NADH + H+ (R00713, EC 1.2.1.16). Catalysed by succinate-semialdehyde dehydrogenase / glutarate-semialdehyde dehydrogenase: Q8Z05_04580, Q8Z05_06260, Q8Z05_13890, Q8Z05_16875, Q8Z05_17260, Q8Z05_17545.
Succinate semialdehyde <=> Succinate. Succinate semialdehyde + NADP+ + H2O <=> Succinate + NADPH + H+ (R00714, EC 1.2.1.16, 1.2.1.79). Catalysed by succinate-semialdehyde dehydrogenase / glutarate-semialdehyde dehydrogenase: Q8Z05_04580, Q8Z05_06260, Q8Z05_13890, Q8Z05_16875, Q8Z05_17260, Q8Z05_17545.
(S)-3-Hydroxybutanoyl-CoA <=> Acetoacetyl-CoA. (S)-3-Hydroxybutanoyl-CoA + NADP+ <=> Acetoacetyl-CoA + NADPH + H+ (R01976, EC 1.1.1.157). Catalysed by 3-hydroxybutyryl-CoA dehydrogenase: Q8Z05_03295, Q8Z05_12405, Q8Z05_16895.
4-Methylcatechol <=> 3-Methyl-cis,cis-hexadienedioate. 4-Methylcatechol + Oxygen <=> 3-Methyl-cis,cis-hexadienedioate (R05299, EC 1.13.11.1). Catalysed by catechol 1,2-dioxygenase: catA.
Oxaloacetate <=> Phosphoenolpyruvate. GTP + Oxaloacetate <=> GDP + Phosphoenolpyruvate + CO2 (R00431, EC 4.1.1.32). Catalysed by phosphoenolpyruvate carboxykinase (GTP): Q8Z05_11310.
Oxaloacetate <=> Phosphoenolpyruvate. ITP + Oxaloacetate <=> IDP + Phosphoenolpyruvate + CO2 (R00726, EC 4.1.1.32). Catalysed by phosphoenolpyruvate carboxykinase (GTP): Q8Z05_11310.
Adipate semialdehyde <=> Adipate. Adipate semialdehyde + NADP+ + H2O <=> Adipate + NADPH + H+ (R05099, EC 1.2.1.4). Catalysed by NADP-dependent aldehyde dehydrogenase: Q8Z05_03630.
L-Glutamate <=> L-Glutamine. 2 L-Glutamate + NADP+ <=> L-Glutamine + 2-Oxoglutarate + NADPH + H+ (R00114, EC 1.4.1.13). Catalysed by glutamate synthase (NADPH) large chain: gltB; glutamate synthase (NADPH) small chain: Q8Z05_16265.
L-Glutamate <=> 2-Oxoglutarate. L-Glutamate + NAD+ + H2O <=> 2-Oxoglutarate + Ammonia + NADH + H+ (R00243, EC 1.4.1.2). Catalysed by glutamate dehydrogenase: Q8Z05_00340, Q8Z05_08545.
2-Oxoglutarate <=> Succinyl-CoA. 2-Oxoglutarate + CoA + NAD+ <=> Succinyl-CoA + CO2 + NADH + H+ (R08549, EC 1.2.1.105). Catalysed by dihydrolipoyl dehydrogenase: lpdA; multifunctional 2-oxoglutarate metabolism enzyme: Q8Z05_00050.
4-Aminobutanoate <=> Succinate semialdehyde. 4-Aminobutanoate + 2-Oxoglutarate <=> Succinate semialdehyde + L-Glutamate (R01648, EC 2.6.1.19). Catalysed by 4-aminobutyrate aminotransferase / (S)-3-amino-2-methylpropionate transaminase / 5-aminovalerate transaminase: gabT.
L-Glutamate <=> L-Glutamyl-tRNA(Glu). tRNA(Glu) + L-Glutamate + ATP <=> L-Glutamyl-tRNA(Glu) + Diphosphate + AMP (R05578, EC 6.1.1.17). Catalysed by glutamyl-tRNA synthetase: gluQRS (Q8Z05_07065), gltX (Q8Z05_20780).
L-Glutamyl-tRNA(Glu) <=> (S)-4-Amino-5-oxopentanoate. L-Glutamyl-tRNA(Glu) + NADPH + H+ <=> (S)-4-Amino-5-oxopentanoate + tRNA(Glu) + NADP+ (R04109, EC 1.2.1.70). Catalysed by glutamyl-tRNA reductase: Q8Z05_00735.
(S)-4-Amino-5-oxopentanoate <=> 5-Aminolevulinate. 5-Aminolevulinate <=> (S)-4-Amino-5-oxopentanoate (R02272, EC 5.4.3.8). Catalysed by glutamate-1-semialdehyde 2,1-aminomutase: hemL (Q8Z05_00685).
5-Aminolevulinate <=> Porphobilinogen. 2 5-Aminolevulinate <=> Porphobilinogen + 2 H2O (R00036, EC 4.2.1.24). Catalysed by porphobilinogen synthase: hemB (Q8Z05_00695).
Porphobilinogen <=> Hydroxymethylbilane. 4 Porphobilinogen + H2O <=> Hydroxymethylbilane + 4 Ammonia (R00084, EC 2.5.1.61). Catalysed by hydroxymethylbilane synthase: hemC (Q8Z05_00705).
Hydroxymethylbilane <=> Uroporphyrinogen III. Hydroxymethylbilane <=> Uroporphyrinogen III + H2O (R03165, EC 4.2.1.75). Catalysed by uroporphyrinogen-III synthase: Q8Z05_14125; uroporphyrinogen III methyltransferase / synthase: Q8Z05_00700.
